The Consensus Genome-Scale Metabolic Model of Yeast (hongzhonglu/digital_cell_course): Transport [erm, lp]
Organism: Saccharomyces cerevisiae S288C
78 reactions.

1. laurate transport, ER membrane-lipid particle (r_3681)
   laurate [endoplasmic reticulum membrane] <=> laurate [lipid particle]

2. myristate transport, ER membrane-lipid particle (r_3682)
   myristate [endoplasmic reticulum membrane] <=> myristate [lipid particle]

3. lignoceric acid transport, ER membrane-lipid particle (r_3683)
   lignoceric acid [endoplasmic reticulum membrane] <=> lignoceric acid [lipid particle]

4. cerotic acid transport, ER membrane-lipid particle (r_3684)
   cerotic acid [endoplasmic reticulum membrane] <=> cerotic acid [lipid particle]

5. TAG (1-16:0, 2-16:1, 3-16:0) transport, ER membrane-lipid particle (r_3685)
   triglyceride (1-16:0, 2-16:1, 3-16:0) [endoplasmic reticulum membrane] <=> triglyceride (1-16:0, 2-16:1, 3-16:0) [lipid particle]

6. TAG (1-16:0, 2-16:1, 3-16:1) transport, ER membrane-lipid particle (r_3686)
   triglyceride (1-16:0, 2-16:1, 3-16:1) [endoplasmic reticulum membrane] <=> triglyceride (1-16:0, 2-16:1, 3-16:1) [lipid particle]

7. TAG (1-16:0, 2-16:1, 3-18:0) transport, ER membrane-lipid particle (r_3687)
   triglyceride (1-16:0, 2-16:1, 3-18:0) [endoplasmic reticulum membrane] <=> triglyceride (1-16:0, 2-16:1, 3-18:0) [lipid particle]

8. TAG (1-16:0, 2-16:1, 3-18:1) transport, ER membrane-lipid particle (r_3688)
   triglyceride (1-16:0, 2-16:1, 3-18:1) [endoplasmic reticulum membrane] <=> triglyceride (1-16:0, 2-16:1, 3-18:1) [lipid particle]

9. TAG (1-16:1, 2-16:1, 3-16:0) transport, ER membrane-lipid particle (r_3689)
   triglyceride (1-16:1, 2-16:1, 3-16:0) [endoplasmic reticulum membrane] <=> triglyceride (1-16:1, 2-16:1, 3-16:0) [lipid particle]

10. TAG (1-16:1, 2-16:1, 3-16:1) transport, ER membrane-lipid particle (r_3690)
   triglyceride (1-16:1, 2-16:1, 3-16:1) [endoplasmic reticulum membrane] <=> triglyceride (1-16:1, 2-16:1, 3-16:1) [lipid particle]

11. TAG (1-16:1, 2-16:1, 3-18:0) transport, ER membrane-lipid particle (r_3691)
   triglyceride (1-16:1, 2-16:1, 3-18:0) [endoplasmic reticulum membrane] <=> triglyceride (1-16:1, 2-16:1, 3-18:0) [lipid particle]

12. TAG (1-16:1, 2-16:1, 3-18:1) transport, ER membrane-lipid particle (r_3692)
   triglyceride (1-16:1, 2-16:1, 3-18:1) [endoplasmic reticulum membrane] <=> triglyceride (1-16:1, 2-16:1, 3-18:1) [lipid particle]

13. TAG (1-18:0, 2-16:1, 3-16:0) transport, ER membrane-lipid particle (r_3693)
   triglyceride (1-18:0, 2-16:1, 3-16:0) [endoplasmic reticulum membrane] <=> triglyceride (1-18:0, 2-16:1, 3-16:0) [lipid particle]

14. TAG (1-18:0, 2-16:1, 3-16:1) transport, ER membrane-lipid particle (r_3694)
   triglyceride (1-18:0, 2-16:1, 3-16:1) [endoplasmic reticulum membrane] <=> triglyceride (1-18:0, 2-16:1, 3-16:1) [lipid particle]

15. TAG (1-18:0, 2-16:1, 3-18:0) transport, ER membrane-lipid particle (r_3695)
   triglyceride (1-18:0, 2-16:1, 3-18:0) [endoplasmic reticulum membrane] <=> triglyceride (1-18:0, 2-16:1, 3-18:0) [lipid particle]

16. TAG (1-18:0, 2-16:1, 3-18:1) transport, ER membrane-lipid particle (r_3696)
   triglyceride (1-18:0, 2-16:1, 3-18:1) [endoplasmic reticulum membrane] <=> triglyceride (1-18:0, 2-16:1, 3-18:1) [lipid particle]

17. TAG (1-18:1, 2-16:1, 3-16:0) transport, ER membrane-lipid particle (r_3697)
   triglyceride (1-18:1, 2-16:1, 3-16:0) [endoplasmic reticulum membrane] <=> triglyceride (1-18:1, 2-16:1, 3-16:0) [lipid particle]

18. TAG (1-18:1, 2-16:1, 3-16:1) transport, ER membrane-lipid particle (r_3698)
   triglyceride (1-18:1, 2-16:1, 3-16:1) [endoplasmic reticulum membrane] <=> triglyceride (1-18:1, 2-16:1, 3-16:1) [lipid particle]

19. TAG (1-18:1, 2-16:1, 3-18:0) transport, ER membrane-lipid particle (r_3699)
   triglyceride (1-18:1, 2-16:1, 3-18:0) [endoplasmic reticulum membrane] <=> triglyceride (1-18:1, 2-16:1, 3-18:0) [lipid particle]

20. TAG (1-18:1, 2-16:1, 3-18:1) transport, ER membrane-lipid particle (r_3700)
   triglyceride (1-18:1, 2-16:1, 3-18:1) [endoplasmic reticulum membrane] <=> triglyceride (1-18:1, 2-16:1, 3-18:1) [lipid particle]

21. TAG (1-16:0, 2-18:1, 3-16:0) transport, ER membrane-lipid particle (r_3701)
   triglyceride (1-16:0, 2-18:1, 3-16:0) [endoplasmic reticulum membrane] <=> triglyceride (1-16:0, 2-18:1, 3-16:0) [lipid particle]

22. TAG (1-16:0, 2-18:1, 3-16:1) transport, ER membrane-lipid particle (r_3702)
   triglyceride (1-16:0, 2-18:1, 3-16:1) [endoplasmic reticulum membrane] <=> triglyceride (1-16:0, 2-18:1, 3-16:1) [lipid particle]

23. TAG (1-16:0, 2-18:1, 3-18:0) transport, ER membrane-lipid particle (r_3703)
   triglyceride (1-16:0, 2-18:1, 3-18:0) [endoplasmic reticulum membrane] <=> triglyceride (1-16:0, 2-18:1, 3-18:0) [lipid particle]

24. TAG (1-16:0, 2-18:1, 3-18:1) transport, ER membrane-lipid particle (r_3704)
   triglyceride (1-16:0, 2-18:1, 3-18:1) [endoplasmic reticulum membrane] <=> triglyceride (1-16:0, 2-18:1, 3-18:1) [lipid particle]

25. TAG (1-16:1, 2-18:1, 3-16:0) transport, ER membrane-lipid particle (r_3705)
   triglyceride (1-16:1, 2-18:1, 3-16:0) [endoplasmic reticulum membrane] <=> triglyceride (1-16:1, 2-18:1, 3-16:0) [lipid particle]

26. TAG (1-16:1, 2-18:1, 3-16:1) transport, ER membrane-lipid particle (r_3706)
   triglyceride (1-16:1, 2-18:1, 3-16:1) [endoplasmic reticulum membrane] <=> triglyceride (1-16:1, 2-18:1, 3-16:1) [lipid particle]

27. TAG (1-16:1, 2-18:1, 3-18:0) transport, ER membrane-lipid particle (r_3707)
   triglyceride (1-16:1, 2-18:1, 3-18:0) [endoplasmic reticulum membrane] <=> triglyceride (1-16:1, 2-18:1, 3-18:0) [lipid particle]

28. TAG (1-16:1, 2-18:1, 3-18:1) transport, ER membrane-lipid particle (r_3708)
   triglyceride (1-16:1, 2-18:1, 3-18:1) [endoplasmic reticulum membrane] <=> triglyceride (1-16:1, 2-18:1, 3-18:1) [lipid particle]

29. TAG (1-18:0, 2-18:1, 3-16:0) transport, ER membrane-lipid particle (r_3709)
   triglyceride (1-18:0, 2-18:1, 3-16:0) [endoplasmic reticulum membrane] <=> triglyceride (1-18:0, 2-18:1, 3-16:0) [lipid particle]

30. TAG (1-18:0, 2-18:1, 3-16:1) transport, ER membrane-lipid particle (r_3710)
   triglyceride (1-18:0, 2-18:1, 3-16:1) [endoplasmic reticulum membrane] <=> triglyceride (1-18:0, 2-18:1, 3-16:1) [lipid particle]

31. TAG (1-18:0, 2-18:1, 3-18:0) transport, ER membrane-lipid particle (r_3711)
   triglyceride (1-18:0, 2-18:1, 3-18:0) [endoplasmic reticulum membrane] <=> triglyceride (1-18:0, 2-18:1, 3-18:0) [lipid particle]

32. TAG (1-18:0, 2-18:1, 3-18:1) transport, ER membrane-lipid particle (r_3712)
   triglyceride (1-18:0, 2-18:1, 3-18:1) [endoplasmic reticulum membrane] <=> triglyceride (1-18:0, 2-18:1, 3-18:1) [lipid particle]

33. TAG (1-18:1, 2-18:1, 3-16:0) transport, ER membrane-lipid particle (r_3713)
   triglyceride (1-18:1, 2-18:1, 3-16:0) [endoplasmic reticulum membrane] <=> triglyceride (1-18:1, 2-18:1, 3-16:0) [lipid particle]

34. TAG (1-18:1, 2-18:1, 3-16:1) transport, ER membrane-lipid particle (r_3714)
   triglyceride (1-18:1, 2-18:1, 3-16:1) [endoplasmic reticulum membrane] <=> triglyceride (1-18:1, 2-18:1, 3-16:1) [lipid particle]

35. TAG (1-18:1, 2-18:1, 3-18:0) transport, ER membrane-lipid particle (r_3715)
   triglyceride (1-18:1, 2-18:1, 3-18:0) [endoplasmic reticulum membrane] <=> triglyceride (1-18:1, 2-18:1, 3-18:0) [lipid particle]

36. TAG (1-18:1, 2-18:1, 3-18:1) transport, ER membrane-lipid particle (r_3716)
   triglyceride (1-18:1, 2-18:1, 3-18:1) [endoplasmic reticulum membrane] <=> triglyceride (1-18:1, 2-18:1, 3-18:1) [lipid particle]

37. episterol transport, ER membrane-lipid particle (r_3717)
   episterol [endoplasmic reticulum membrane] <=> episterol [lipid particle]

38. fecosterol transport, ER membrane-lipid particle (r_3718)
   fecosterol [endoplasmic reticulum membrane] <=> fecosterol [lipid particle]

39. lanosterol transport, ER membrane-lipid particle (r_3719)
   lanosterol [endoplasmic reticulum membrane] <=> lanosterol [lipid particle]

40. zymosterol transport, ER membrane-lipid particle (r_3720)
   zymosterol [endoplasmic reticulum membrane] <=> zymosterol [lipid particle]

41. ergosteryl palmitoleate transport, ER membrane-lipid particle (r_3721)
   ergosteryl palmitoleate [endoplasmic reticulum membrane] <=> ergosteryl palmitoleate [lipid particle]

42. ergosteryl oleate transport, ER membrane-lipid particle (r_3722)
   ergosteryl oleate [endoplasmic reticulum membrane] <=> ergosteryl oleate [lipid particle]

43. episteryl palmitoleate transport, ER membrane-lipid particle (r_3723)
   episteryl palmitoleate [endoplasmic reticulum membrane] <=> episteryl palmitoleate [lipid particle]

44. episteryl oleate transport, ER membrane-lipid particle (r_3724)
   episteryl oleate [endoplasmic reticulum membrane] <=> episteryl oleate [lipid particle]

45. fecosteryl palmitoleate transport, ER membrane-lipid particle (r_3725)
   fecosteryl palmitoleate [endoplasmic reticulum membrane] <=> fecosteryl palmitoleate [lipid particle]

46. fecosteryl oleate transport, ER membrane-lipid particle (r_3726)
   fecosteryl oleate [endoplasmic reticulum membrane] <=> fecosteryl oleate [lipid particle]

47. lanosteryl palmitoleate transport, ER membrane-lipid particle (r_3727)
   lanosteryl palmitoleate [endoplasmic reticulum membrane] <=> lanosteryl palmitoleate [lipid particle]

48. lanosteryl oleate transport, ER membrane-lipid particle (r_3728)
   lanosteryl oleate [endoplasmic reticulum membrane] <=> lanosteryl oleate [lipid particle]

49. zymosteryl palmitoleate transport, ER membrane-lipid particle (r_3729)
   zymosteryl palmitoleate [endoplasmic reticulum membrane] <=> zymosteryl palmitoleate [lipid particle]

50. zymosteryl oleate transport, ER membrane-lipid particle (r_3730)
   zymosteryl oleate [endoplasmic reticulum membrane] <=> zymosteryl oleate [lipid particle]

51. phosphatidylcholine (1-16:0, 2-16:1) transport, ER membrane-lipid particle (r_3731)
   phosphatidylcholine (1-16:0, 2-16:1) [endoplasmic reticulum membrane] <=> phosphatidylcholine (1-16:0, 2-16:1) [lipid particle]

52. phosphatidylcholine (1-16:1, 2-16:1) transport, ER membrane-lipid particle (r_3732)
   phosphatidylcholine (1-16:1, 2-16:1) [endoplasmic reticulum membrane] <=> phosphatidylcholine (1-16:1, 2-16:1) [lipid particle]

53. phosphatidylcholine (1-18:0, 2-16:1) transport, ER membrane-lipid particle (r_3733)
   phosphatidylcholine (1-18:0, 2-16:1) [endoplasmic reticulum membrane] <=> phosphatidylcholine (1-18:0, 2-16:1) [lipid particle]

54. phosphatidylcholine (1-18:1, 2-16:1) transport, ER membrane-lipid particle (r_3734)
   phosphatidylcholine (1-18:1, 2-16:1) [endoplasmic reticulum membrane] <=> phosphatidylcholine (1-18:1, 2-16:1) [lipid particle]

55. phosphatidylcholine (1-16:0, 2-18:1) transport, ER membrane-lipid particle (r_3735)
   phosphatidylcholine (1-16:0, 2-18:1) [endoplasmic reticulum membrane] <=> phosphatidylcholine (1-16:0, 2-18:1) [lipid particle]

56. phosphatidylcholine (1-16:1, 2-18:1) transport, ER membrane-lipid particle (r_3736)
   phosphatidylcholine (1-16:1, 2-18:1) [endoplasmic reticulum membrane] <=> phosphatidylcholine (1-16:1, 2-18:1) [lipid particle]

57. phosphatidylcholine (1-18:0, 2-18:1) transport, ER membrane-lipid particle (r_3737)
   phosphatidylcholine (1-18:0, 2-18:1) [endoplasmic reticulum membrane] <=> phosphatidylcholine (1-18:0, 2-18:1) [lipid particle]

58. phosphatidylcholine (1-18:1, 2-18:1) transport, ER membrane-lipid particle (r_3738)
   phosphatidylcholine (1-18:1, 2-18:1) [endoplasmic reticulum membrane] <=> phosphatidylcholine (1-18:1, 2-18:1) [lipid particle]

59. phosphatidylethanolamine (1-16:0, 2-16:1) transport, ER membrane-lipid particle (r_3739)
   phosphatidylethanolamine (1-16:0, 2-16:1) [endoplasmic reticulum membrane] <=> phosphatidylethanolamine (1-16:0, 2-16:1) [lipid particle]

60. phosphatidylethanolamine (1-16:1, 2-16:1) transport, ER membrane-lipid particle (r_3740)
   phosphatidylethanolamine (1-16:1, 2-16:1) [endoplasmic reticulum membrane] <=> phosphatidylethanolamine (1-16:1, 2-16:1) [lipid particle]

61. phosphatidylethanolamine (1-18:0, 2-16:1) transport, ER membrane-lipid particle (r_3741)
   phosphatidylethanolamine (1-18:0, 2-16:1) [endoplasmic reticulum membrane] <=> phosphatidylethanolamine (1-18:0, 2-16:1) [lipid particle]

62. phosphatidylethanolamine (1-18:1, 2-16:1) transport, ER membrane-lipid particle (r_3742)
   phosphatidylethanolamine (1-18:1, 2-16:1) [endoplasmic reticulum membrane] <=> phosphatidylethanolamine (1-18:1, 2-16:1) [lipid particle]

63. phosphatidylethanolamine (1-16:0, 2-18:1) transport, ER membrane-lipid particle (r_3743)
   phosphatidylethanolamine (1-16:0, 2-18:1) [endoplasmic reticulum membrane] <=> phosphatidylethanolamine (1-16:0, 2-18:1) [lipid particle]

64. phosphatidylethanolamine (1-16:1, 2-18:1) transport, ER membrane-lipid particle (r_3744)
   phosphatidylethanolamine (1-16:1, 2-18:1) [endoplasmic reticulum membrane] <=> phosphatidylethanolamine (1-16:1, 2-18:1) [lipid particle]

65. phosphatidylethanolamine (1-18:0, 2-18:1) transport, ER membrane-lipid particle (r_3745)
   phosphatidylethanolamine (1-18:0, 2-18:1) [endoplasmic reticulum membrane] <=> phosphatidylethanolamine (1-18:0, 2-18:1) [lipid particle]

66. phosphatidylethanolamine (1-18:1, 2-18:1) transport, ER membrane-lipid particle (r_3746)
   phosphatidylethanolamine (1-18:1, 2-18:1) [endoplasmic reticulum membrane] <=> phosphatidylethanolamine (1-18:1, 2-18:1) [lipid particle]

67. 1-acylglycerophosphocholine (16:0) transport, ER membrane-lipid particle (r_3747)
   1-acylglycerophosphocholine (16:0) [endoplasmic reticulum membrane] <=> 1-acylglycerophosphocholine (16:0) [lipid particle]

68. 1-acylglycerophosphocholine (16:1) transport, ER membrane-lipid particle (r_3748)
   1-acylglycerophosphocholine (16:1) [endoplasmic reticulum membrane] <=> 1-acylglycerophosphocholine (16:1) [lipid particle]

69. 1-acylglycerophosphocholine (18:0) transport, ER membrane-lipid particle (r_3749)
   1-acylglycerophosphocholine (18:0) [endoplasmic reticulum membrane] <=> 1-acylglycerophosphocholine (18:0) [lipid particle]

70. 1-acylglycerophosphocholine (18:1) transport, ER membrane-lipid particle (r_3750)
   1-acylglycerophosphocholine (18:1) [endoplasmic reticulum membrane] <=> 1-acylglycerophosphocholine (18:1) [lipid particle]

71. 1-acylglycerophosphoethanolamine (16:0) transport, ER membrane-lipid particle (r_3751)
   1-acylglycerophosphoethanolamine (16:0) [endoplasmic reticulum membrane] <=> 1-acylglycerophosphoethanolamine (16:0) [lipid particle]

72. 1-acylglycerophosphoethanolamine (16:1) transport, ER membrane-lipid particle (r_3752)
   1-acylglycerophosphoethanolamine (16:1) [endoplasmic reticulum membrane] <=> 1-acylglycerophosphoethanolamine (16:1) [lipid particle]

73. 1-acylglycerophosphoethanolamine (18:0) transport, ER membrane-lipid particle (r_3753)
   1-acylglycerophosphoethanolamine (18:0) [endoplasmic reticulum membrane] <=> 1-acylglycerophosphoethanolamine (18:0) [lipid particle]

74. 1-acylglycerophosphoethanolamine (18:1) transport, ER membrane-lipid particle (r_3754)
   1-acylglycerophosphoethanolamine (18:1) [endoplasmic reticulum membrane] <=> 1-acylglycerophosphoethanolamine (18:1) [lipid particle]

75. phosphatidate (1-16:0, 2-18:1) transport, lipid particle-ER membrane (r_3755)
   phosphatidate (1-16:0, 2-18:1) [lipid particle] <=> phosphatidate (1-16:0, 2-18:1) [endoplasmic reticulum membrane]

76. phosphatidate (1-16:1, 2-18:1) transport, lipid particle-ER membrane (r_3756)
   phosphatidate (1-16:1, 2-18:1) [lipid particle] <=> phosphatidate (1-16:1, 2-18:1) [endoplasmic reticulum membrane]

77. phosphatidate (1-18:0, 2-18:1) transport, lipid particle-ER membrane (r_3757)
   phosphatidate (1-18:0, 2-18:1) [lipid particle] <=> phosphatidate (1-18:0, 2-18:1) [endoplasmic reticulum membrane]

78. phosphatidate (1-18:1, 2-18:1) transport, lipid particle-ER membrane (r_3758)
   phosphatidate (1-18:1, 2-18:1) [lipid particle] <=> phosphatidate (1-18:1, 2-18:1) [endoplasmic reticulum membrane]